Unassigned in Escherichia coli (genome 562.54032)
Subsystem of BiGGr 562_54032, a genome-scale metabolic model of Escherichia coli (genome 562.54032). It holds 26 reactions and 37 genes.

1. HCO3 equilibration reaction (H2CO3D)
   CO2 + H2O ⇌ hydrogencarbonate + hydron  (cytosol)
   Genes: HKJMPFOO_04448 or HKJMPFOO_00229

2. superoxide dismutase (SPODM_1)
   2 hydron + 2 superoxide → hydrogen peroxide + dioxygen  (cytosol)
   Genes: HKJMPFOO_03843 or HKJMPFOO_01534

3. uricase (URIC), EC 1.7.3.3
   2 H2O + dioxygen + 7H-purine-2,6,8-triol → 1-(5-hydroxy-2-oxo-2,3-dihydroimidazol-4-yl)urea + CO2 + hydrogen peroxide  (cytosol)

4. NADH peroxidase (NADHPO), EC 1.11.1.1
   hydrogen peroxide + hydron + NADH(2-) → 2 H2O + NAD(1-)  (cytosol)
   Genes: HKJMPFOO_00488 and HKJMPFOO_00487

5. betaine-aldehyde dehydrogenase (BETALDHx), EC 1.2.1.8
   betaine aldehyde + H2O + NAD(1-) → glycine betaine + 2 hydron + NADH(2-)  (cytosol)
   Genes: HKJMPFOO_00199

6. choline dehydrogenase (CHOLD), EC 1.1.1, 1.1.1.1
   choline + NAD(1-) → betaine aldehyde + hydron + NADH(2-)  (cytosol)
   Genes: HKJMPFOO_00198

7. betaine-aldehyde dehydrogenase (BETALDHy), EC 1.2.1.8
   betaine aldehyde + H2O + NADP(3-) → glycine betaine + 2 hydron + NADPH(4-)  (cytosol)
   Genes: HKJMPFOO_00199

8. Flavodoxin reductase (NADPH) (__Ecoli_panGEMs__FLDR2)
   2 Flavodoxin semi oxidized + NADPH(4-) → 2 Flavodoxin reduced + hydron + NADP(3-)  (cytosol)
   Genes: (HKJMPFOO_03859 and HKJMPFOO_02756) or (HKJMPFOO_03859 and HKJMPFOO_00561)

9. Cyanide sulfurtransferase (__Ecoli_panGEMs__CYANST)
   Thiosulfate + hydrogen cyanide → hydron + sulfite + thiocyanate  (cytosol)
   Genes: HKJMPFOO_03342 or HKJMPFOO_02527 or HKJMPFOO_02414

10. catalase (CAT), EC 1.11.1.21, 1.11.1.6
   2 hydrogen peroxide → 2 H2O + dioxygen  (cytosol)
   Genes: HKJMPFOO_01612 or HKJMPFOO_03877

11. superoxide dismutase (SPODMpp), EC 1.15.1.1
   2 hydron + 2 superoxide → hydrogen peroxide + dioxygen  (periplasm)
   Genes: HKJMPFOO_01524

12. Phosphonate hydrogenase (periplasm) (PPTHpp)
   H2O + hydrogenphosphite → dihydrogen + phosphate  (periplasm)
   Genes: HKJMPFOO_00268

13. Glutaredoxin reductase (__Ecoli_panGEMs__GRXR)
   Glutaredoxin (oxidized) + 2 glutathionate(1-) → Glutaredoxin (reduced) + glutathione disulfide(2-)  (cytosol)
   Genes: HKJMPFOO_00990 or HKJMPFOO_03535 or HKJMPFOO_01532 or HKJMPFOO_00734

14. Trans-aconitate methyltransferase (ACONMT), EC 2.1.1.144
   trans-aconitate(3-) + (S)-S-adenosyl-L-methionine → (2E)-3-(methoxycarbonyl)pent-2-enedioate(2-) + S-adenosyl-L-homocysteine zwitterion  (cytosol)
   Genes: HKJMPFOO_01426

15. Selenophosphate synthase (__Ecoli_panGEMs__SELNPS)
   ATP(4-) + H2O + selanide → Selenophosphate + adenosine 5'-monophosphate(2-) + phosphate  (cytosol)
   Genes: HKJMPFOO_01645

16. Apolipoprotein N-acyltransferase (phosphatidylethanolamine, periplasm) (__Ecoli_panGEMs__ALPATE160pp)
   Applipoprotein + 1,2-dihexadecanoyl-sn-glycero-3-phosphoethanolamine zwitterion → 2-hexadecanoyl-sn-glycero-3-phosphoethanolamine zwitterion + Lipoprotein  (periplasm)
   Genes: HKJMPFOO_01554 and HKJMPFOO_00538

17. Apolipoprotein N-acyltransferase (phosphatidylglycerol, periplasm) (__Ecoli_panGEMs__ALPATG160pp)
   Applipoprotein + Phosphatidylglycerol (dihexadecanoyl, n-C16:0) → 2-Acyl-sn-glycero-3-phosphoglycerol (n-C16:0) + Lipoprotein  (periplasm)
   Genes: HKJMPFOO_01554 and HKJMPFOO_00538

18. Hydrogen peroxide reductase (thioredoxin) (__Ecoli_panGEMs__THIORDXi)
   Reduced thioredoxin + hydrogen peroxide → Oxidized thioredoxin + 2 H2O  (cytosol)
   Genes: (HKJMPFOO_03716 and HKJMPFOO_02372) or HKJMPFOO_01589 or (HKJMPFOO_02475 and HKJMPFOO_02372)

19. DsbC:glutathione thiotransferase (__Ecoli_panGEMs__DSBCGT)
   Protein disulfide isomerase II (oxidized) + 2 glutathionate(1-) → Protein disulfide isomerase II (reduced) + glutathione disulfide(2-)  (periplasm)
   Genes: HKJMPFOO_02754

20. DsbG:glutathione thiotransferase (__Ecoli_panGEMs__DSBGGT)
   Periplasmic disulfide isomerase/thiol-disulphide oxidase (oxidized) + 2 glutathionate(1-) → Periplasmic disulfide isomerase/thiol-disulphide oxidase (reduced) + glutathione disulfide(2-)  (periplasm)
   Genes: HKJMPFOO_00486

21. DsbA protein reoxidation reaction (aerobic) (__Ecoli_panGEMs__DSBAO1)
   Periplasmic protein disulfide isomerase I (reduced) [periplasm] + ubiquinone-8 [cytosol] → Periplasmic protein disulfide isomerase I (oxidized) [periplasm] + ubiquinol-8 [cytosol]
   Genes: HKJMPFOO_01090 and HKJMPFOO_03791

22. DsbA protein reoxidation reaction (anaerobic) (__Ecoli_panGEMs__DSBAO2)
   Periplasmic protein disulfide isomerase I (reduced) [periplasm] + menaquinone-8 [cytosol] → Periplasmic protein disulfide isomerase I (oxidized) [periplasm] + menaquinol-8 [cytosol]
   Genes: HKJMPFOO_01090 and HKJMPFOO_03791

23. DsbD reductase (__Ecoli_panGEMs__DSBDR)
   Fused thiol:disulfide interchange protein (oxidized) + Reduced thioredoxin → Fused thiol:disulfide interchange protein (reduced) + Oxidized thioredoxin  (cytosol)
   Genes: (HKJMPFOO_02475 and HKJMPFOO_04086) or (HKJMPFOO_03716 and HKJMPFOO_04086)

24. tellurite methyltransferase (TEO2M)
   (S)-S-adenosyl-L-methionine + tellurite → S-adenosyl-L-homocysteine zwitterion + methanetelluronate(1-)  (cytosol)
   Genes: HKJMPFOO_01331

25. glutathione peridoxase (GTHPi), EC 1.11.1.9
   2 glutathionate(1-) + hydrogen peroxide → glutathione disulfide(2-) + 2 H2O  (cytosol)
   Genes: HKJMPFOO_01589

26. aconitate isomerase (spontaneous) (ACONIs), EC 5.3.3.7
   trans-aconitate(3-) ⇌ cis-aconitate(3-)  (cytosol)
   Genes: GAP

Genes: HKJMPFOO_04448, HKJMPFOO_00229, HKJMPFOO_00199, HKJMPFOO_03342, HKJMPFOO_02527, HKJMPFOO_02414, HKJMPFOO_03843, HKJMPFOO_01534, HKJMPFOO_01612, HKJMPFOO_03877, HKJMPFOO_01524, HKJMPFOO_00268, HKJMPFOO_00198, HKJMPFOO_00990, HKJMPFOO_03535, HKJMPFOO_01532, HKJMPFOO_00734, HKJMPFOO_01426, HKJMPFOO_01645, HKJMPFOO_01554, HKJMPFOO_00538, HKJMPFOO_03716, HKJMPFOO_02372, HKJMPFOO_01589, HKJMPFOO_02475, HKJMPFOO_02754, HKJMPFOO_00486, HKJMPFOO_01090, HKJMPFOO_03791, HKJMPFOO_04086, HKJMPFOO_00488, HKJMPFOO_00487, HKJMPFOO_03859, HKJMPFOO_02756, HKJMPFOO_00561, HKJMPFOO_01331, GAP